One subsystem of Gut microbiome atlas model msp_0273, a genome-scale metabolic model of [Clostridium] sp. CAG:510 (metagenomic species pangenome msp_0273): 11 reactions.
The model file names no subsystems; reactions are grouped by the subsystem or pathway that their identifiers have in BiGG, VMH, KEGG or MetaCyc, so a group may be only a fragment of its pathway.

- H2O + NADP + 2,5-Dioxopentanoate -> NADPH + 2-Oxoglutarate + 2 H+ in the cytosol. 2,5-dioxopentanoate:NADP+ 5-oxidoreductase (EC 1.2.1.26), no gene assigned.
- UTP + Glucose-1-phosphate <-> PPi + UDP-glucose in the cytosol. UTP:alpha-D-glucose-1-phosphate uridylyltransferase (EC 2.7.7.9), no gene assigned.
- NADP + Xylose <-> NADPH + H+ + D-Xylonolactone in the cytosol. D-xylose:NADP+ 1-oxidoreductase (EC 1.1.1.179), no gene assigned.
- Xylose <-> D-Lyxulose in the cytosol. D-Xylose ketol-isomerase (EC 5.3.1.5), no gene assigned.
- ATP + D-Lyxulose -> ADP + D-Xylulose5-phosphate in the cytosol. ATP:D-xylulose 5-phosphotransferase (EC 2.7.1.17), no gene assigned.
- L-ribulose-5-phosphate <-> D-Xylulose5-phosphate in the cytosol. L-ribulose-5-phosphate 4-epimerase (EC 5.1.3.4), no gene assigned.
- ATP + D-Ribulose -> ADP + D-Ribulose5-phosphate in the cytosol. ATP:D-ribulose 5-phosphotransferase (EC 2.7.1.16, 2.7.1.47), no gene assigned.
- D-Altronate -> H2O + 2-keto-3-deoxygluconate in the cytosol. D-Altronate hydro-lyase (EC 4.2.1.7), no gene assigned.
- ATP + L-Ribulose -> ADP + L-ribulose-5-phosphate in the cytosol. ATP:L-ribulose 5-phosphotransferase (EC 2.7.1.16), no gene assigned.
- D-Mannonate -> H2O + 2-keto-3-deoxygluconate in the cytosol. D-mannonate hydro-lyase (EC 4.2.1.8), no gene assigned.
- H2O + Glucuronide -> Alcohol + Glucuronate in the cytosol. beta-D-Glucuronoside glucuronosohydrolase (EC 3.2.1.31), no gene assigned.

Subsystem: Pentose and glucuronate interconversions